# Biosynthesis of secondary metabolites - Neisseria meningitidis 053442 (serogroup C) (part 2 of 2)
KEGG pathway nmn01110
Organism: Neisseria meningitidis 053442 (serogroup C) (Prokaryotes > Bacteria > Betaproteobacteria > Neisseria)
Projected from a reference pathway through KEGG orthologs, so not all of it need apply to this organism.

[Further reactions]
  Indoleglycerol phosphate <=> Indole. Indoleglycerol phosphate <=> Indole + D-Glyceraldehyde 3-phosphate (R02340, EC 4.2.1.20). Catalysed by tryptophan synthase alpha chain: trpA; tryptophan synthase beta chain: trpB.
  L-Methionine <=> S-Adenosyl-L-methionine. Orthophosphate + Diphosphate + S-Adenosyl-L-methionine <=> ATP + L-Methionine + H2O (R00177, EC 2.5.1.6). Catalysed by S-adenosylmethionine synthetase: metK (NMCC_0428).
  Acetyl-CoA + Oxaloacetate <=> Citrate. Citrate + CoA <=> Acetyl-CoA + H2O + Oxaloacetate (R00351, EC 2.3.3.1, 2.3.3.5). Catalysed by citrate synthase: gltA (NMCC_0897); 2-methylcitrate synthase: prpC (NMCC_1714).
  Citrate <=> cis-Aconitate. Citrate <=> cis-Aconitate + H2O (R01325, EC 4.2.1.3). Catalysed by aconitate hydratase 2 / 2-methylisocitrate dehydratase: acnB (NMCC_1475).
  cis-Aconitate <=> Isocitrate. Isocitrate <=> cis-Aconitate + H2O (R01900, EC 4.2.1.3). Catalysed by aconitate hydratase 2 / 2-methylisocitrate dehydratase: acnB.
  Prephenate <=> L-Arogenate. Oxaloacetate + L-Arogenate <=> L-Aspartate + Prephenate (R01731, EC 2.6.1.57). Catalysed by aromatic-amino-acid transaminase: tyrB.
  L-Arogenate <=> L-Phenylalanine. L-Arogenate <=> L-Phenylalanine + H2O + CO2 (R00691, EC 4.2.1.51). Catalysed by chorismate mutase / prephenate dehydratase: pheA.
  L-Glutamate + L-Cysteine => gamma-L-Glutamyl-L-cysteine. ATP + L-Glutamate + L-Cysteine <=> ADP + Orthophosphate + gamma-L-Glutamyl-L-cysteine (R00894, EC 6.3.2.2). Catalysed by glutamate---cysteine ligase: gshA (NMCC_1158).
  trans,trans-Farnesyl diphosphate <=> di-trans,poly-cis-Undecaprenyl diphosphate. trans,trans-Farnesyl diphosphate + 8 Isopentenyl diphosphate <=> di-trans,poly-cis-Undecaprenyl diphosphate + 8 Diphosphate (R06447, EC 2.5.1.31). Catalysed by undecaprenyl diphosphate synthase: uppS (NMCC_1966).
  trans,trans-Farnesyl diphosphate <=> all-trans-Octaprenyl diphosphate. trans,trans-Farnesyl diphosphate + 5 Isopentenyl diphosphate <=> all-trans-Octaprenyl diphosphate + 5 Diphosphate (R09248, EC 2.5.1.90). Catalysed by octaprenyl-diphosphate synthase: NMCC_1817.
  Acyl-carrier protein + Malonyl-CoA <=> Malonyl-[acyl-carrier protein]. Malonyl-CoA + Acyl-carrier protein <=> CoA + Malonyl-[acyl-carrier protein] (R01626, EC 2.3.1.39). Catalysed by [acyl-carrier-protein] S-malonyltransferase: fabD (NMCC_0301).
  Acetyl-CoA <=> Malonyl-CoA. ATP + Acetyl-CoA + HCO3- <=> ADP + Orthophosphate + Malonyl-CoA (R00742, EC 6.4.1.2). Catalysed by acetyl-CoA carboxylase, biotin carboxylase subunit: accC (NMCC_0360); acetyl-CoA carboxylase carboxyl transferase subunit alpha: accA (NMCC_1058); acetyl-CoA carboxylase carboxyl transferase subunit beta: accD (NMCC_0635); acetyl-CoA carboxylase biotin carboxyl carrier protein: accB (NMCC_0361).
  Malonyl-CoA <=> Dodecanoyl-[acyl-carrier protein]. Malonyl-CoA + Acetyl-CoA <=> Dodecanoyl-[acyl-carrier protein] (R11671). Catalysed by 3-oxoacyl-[acyl-carrier protein] reductase: fabG (NMCC_0298); enoyl-[acyl-carrier protein] reductase I: fabI (NMCC_1807); [acyl-carrier-protein] S-malonyltransferase: fabD.
  L-Aspartate <=> Oxaloacetate. L-Aspartate + 2-Oxoglutarate <=> Oxaloacetate + L-Glutamate (R00355, EC 2.6.1.1). Catalysed by aspartate aminotransferase: aspC.
  Pyruvate <=> Phosphoenolpyruvate. ATP + Pyruvate + H2O <=> AMP + Phosphoenolpyruvate + Orthophosphate (R00199, EC 2.7.9.2). Catalysed by pyruvate, water dikinase: ppsA (NMCC_0566).
  Pyruvate <=> Phosphoenolpyruvate. ATP + Pyruvate <=> ADP + Phosphoenolpyruvate (R00200, EC 2.7.1.40). Catalysed by pyruvate kinase: pykA (NMCC_0098).
  Pyruvate <=> Acetyl-CoA. Pyruvate + CoA + NAD+ <=> Acetyl-CoA + CO2 + NADH + H+ (R00209, EC 1.2.1.104). Catalysed by pyruvate dehydrogenase E1 component: aceE (NMCC_1254); dihydrolipoyl dehydrogenase: lpdA2, lpdA3, lpdA; pyruvate dehydrogenase E2 component (dihydrolipoyllysine-residue acetyltransferase): aceF (NMCC_1255).
  4-Coumarate <=> 4-Hydroxystyrene. 4-Coumarate <=> 4-Hydroxystyrene + CO2 (R02952, EC 4.1.1.102). Catalysed by flavin prenyltransferase: ubiX.
  L-Tyrosine <=> 3-(4-Hydroxyphenyl)pyruvate. L-Tyrosine + 2-Oxoglutarate <=> 3-(4-Hydroxyphenyl)pyruvate + L-Glutamate (R00734, EC 2.6.1.1, 2.6.1.57, 2.6.1.9). Catalysed by aspartate aminotransferase: aspC; histidinol-phosphate aminotransferase: hisC; aromatic-amino-acid transaminase: tyrB.
  Dimethylallyl diphosphate <=> tRNA containing 6-isopentenyladenosine. Dimethylallyl diphosphate + tRNA adenine <=> Diphosphate + tRNA containing 6-isopentenyladenosine (R01122, EC 2.5.1.75). Catalysed by tRNA dimethylallyltransferase: miaA (NMCC_0877).
  Dimethylallyl diphosphate <=> 1-Hydroxy-2-methyl-2-butenyl 4-diphosphate. Dimethylallyl diphosphate + 2 Oxidized ferredoxin + H2O <=> 1-Hydroxy-2-methyl-2-butenyl 4-diphosphate + 2 Reduced ferredoxin + 2 H+ (R08210, EC 1.17.7.4). Catalysed by 4-hydroxy-3-methylbut-2-en-1-yl diphosphate reductase: lytB.
  L-Valine <=> 3-Methyl-2-oxobutanoic acid. L-Valine + Pyruvate <=> 3-Methyl-2-oxobutanoic acid + L-Alanine (R01215, EC 2.6.1.66). Catalysed by valine--pyruvate aminotransferase: avtA (NMCC_0402); alanine-synthesizing transaminase: NMCC_1385.
  2-Oxoglutarate <=> Succinyl-CoA. 2-Oxoglutarate + CoA + NAD+ <=> Succinyl-CoA + CO2 + NADH + H+ (R08549, EC 1.2.1.105). Catalysed by 2-oxoglutarate dehydrogenase E1 component: sucA (NMCC_0898); dihydrolipoyl dehydrogenase: lpdA2, lpdA3, lpdA; 2-oxoglutarate dehydrogenase E2 component (dihydrolipoamide succinyltransferase): sucB (NMCC_0899).
  L-Glutamate <=> L-Glutamyl 5-phosphate. ATP + L-Glutamate <=> ADP + L-Glutamyl 5-phosphate (R00239, EC 2.7.2.11). Catalysed by glutamate 5-kinase: proB (NMCC_0987).
  L-Glutamate <=> N-Acetyl-L-glutamate. Acetyl-CoA + L-Glutamate <=> CoA + N-Acetyl-L-glutamate (R00259, EC 2.3.1.1). Catalysed by glutamate N-acetyltransferase / amino-acid N-acetyltransferase: argJ (NMCC_0199); amino-acid N-acetyltransferase: argA (NMCC_0345).
  N-Acetyl-L-glutamate <=> N-Acetyl-L-glutamate 5-phosphate. ATP + N-Acetyl-L-glutamate <=> ADP + N-Acetyl-L-glutamate 5-phosphate (R02649, EC 2.7.2.8). Catalysed by acetylglutamate kinase: argB (NMCC_0992).
  Uroporphyrinogen I <=> Coproporphyrinogen I. Uroporphyrinogen I <=> Coproporphyrinogen I + 4 CO2 (R04972, EC 4.1.1.37). Catalysed by uroporphyrinogen decarboxylase: hemE.
  Heme <=> Biliverdin-IX-delta. Heme + 3 Reduced acceptor + 3 Oxygen <=> Biliverdin-IX-delta + CO + Fe2+ + 3 Acceptor + 3 H2O (R11816, EC 1.14.99.58). Catalysed by heme oxygenase (biliverdin-IX-beta and delta-forming): hemO (NMCC_1580).
  3-Phospho-D-glycerate <=> 3-Phospho-D-glyceroyl phosphate. ATP + 3-Phospho-D-glycerate <=> ADP + 3-Phospho-D-glyceroyl phosphate (R01512, EC 2.7.2.3). Catalysed by phosphoglycerate kinase: pgk (NMCC_0010).
  L-Serine <=> Pyruvate. L-Serine <=> Pyruvate + Ammonia (R00220, EC 4.3.1.17, 4.3.1.19). Catalysed by L-serine dehydratase: sdaA (NMCC_1934); threonine dehydratase: ilvA (NMCC_0840).
  L-Serine <=> O-Phospho-L-serine. O-Phospho-L-serine + H2O <=> L-Serine + Orthophosphate (R00582, EC 3.1.3.3). Catalysed by phosphoserine phosphatase: serB (NMCC_0924).
  O-Phospho-L-serine <=> 3-Phosphonooxypyruvate. O-Phospho-L-serine + 2-Oxoglutarate <=> 3-Phosphonooxypyruvate + L-Glutamate (R04173, EC 2.6.1.52). Catalysed by phosphoserine aminotransferase: serC (NMCC_1540).
  2-(2'-Methylthio)ethylmalic acid <=> 3-(2'-Methylthio)ethylmalic acid (R08620, EC 4.2.1.170). Catalysed by 3-isopropylmalate/(R)-2-methylmalate dehydratase large subunit: leuC.
  2-Oxo-5-methylthiopentanoic acid <=> Homomethionine. 2-Oxo-5-methylthiopentanoic acid + L-Amino acid <=> Homomethionine + 2-Oxo acid (R08622, EC 2.6.1.-). Catalysed by branched-chain amino acid aminotransferase: ilvE.
  L-Homocysteine <=> L-Methionine. 5-Methyltetrahydropteroyltri-L-glutamate + L-Homocysteine <=> Tetrahydropteroyltri-L-glutamate + L-Methionine (R04405, EC 2.1.1.14). Catalysed by 5-methyltetrahydropteroyltriglutamate--homocysteine methyltransferase: metE (NMCC_0887).
  D-Glycerate <=> 2-Phospho-D-glycerate. D-Glycerate + ATP <=> 2-Phospho-D-glycerate + ADP (R08572, EC 2.7.1.165). Catalysed by glycerate 2-kinase: NMCC_1178.
  2-Phospho-D-glycerate <=> Phosphoenolpyruvate. 2-Phospho-D-glycerate <=> Phosphoenolpyruvate + H2O (R00658, EC 4.2.1.11). Catalysed by enolase 1/2/3: eno (NMCC_1198).
  2-Phospho-D-glycerate <=> 3-Phospho-D-glycerate (R01518, EC 5.4.2.11). Catalysed by 2,3-bisphosphoglycerate-dependent phosphoglycerate mutase: gpm (NMCC_1509).
  Ammonia <=> L-Glutamine. L-Glutamine + H2O <=> L-Glutamate + Ammonia (R00256, EC 6.3.5.5). Catalysed by carbamoyl-phosphate synthase large subunit: carB; carbamoyl-phosphate synthase small subunit: carA.
  L-Proline <=> (S)-1-Pyrroline-5-carboxylate. L-Proline + NAD+ <=> (S)-1-Pyrroline-5-carboxylate + NADH + H+ (R01248, EC 1.5.1.2). Catalysed by pyrroline-5-carboxylate reductase: proC (NMCC_0055).
  L-Proline <=> (S)-1-Pyrroline-5-carboxylate. L-Proline + NADP+ <=> (S)-1-Pyrroline-5-carboxylate + NADPH + H+ (R01251, EC 1.5.1.2). Catalysed by pyrroline-5-carboxylate reductase: proC.
  L-Proline <=> (S)-1-Pyrroline-5-carboxylate. L-Proline + Quinone <=> (S)-1-Pyrroline-5-carboxylate + Hydroquinone (R01253, EC 1.5.5.2). Catalysed by RHH-type transcriptional regulator, proline utilization regulon repressor / proline dehydrogenase / delta 1-pyrroline-5-carboxylate dehydrogenase: putA (NMCC_1744).
  CDP-diacylglycerol <=> Phosphatidylserine. CDP-diacylglycerol + L-Serine <=> CMP + Phosphatidylserine (R01800, EC 2.7.8.8). Catalysed by CDP-diacylglycerol---serine O-phosphatidyltransferase: pssA (NMCC_1231).
  Phosphatidylserine <=> Phosphatidylethanolamine. Phosphatidylserine <=> Phosphatidylethanolamine + CO2 (R02055, EC 4.1.1.65). Catalysed by phosphatidylserine decarboxylase: NMCC_0907.
  Phosphatidate <=> CDP-diacylglycerol. CTP + Phosphatidate <=> Diphosphate + CDP-diacylglycerol (R01799, EC 2.7.7.41). Catalysed by phosphatidate cytidylyltransferase: cdsA (NMCC_1967).
  Phosphatidate <=> 1-Acyl-sn-glycerol 3-phosphate. Phosphatidate + CoA <=> 1-Acyl-sn-glycerol 3-phosphate + Acyl-CoA (R02241, EC 2.3.1.51). Catalysed by 1-acyl-sn-glycerol-3-phosphate acyltransferase: nlaB (NMCC_0164), plsC (NMCC_1207).
  1,2-Diacyl-sn-glycerol <=> Phosphatidate. ATP + 1,2-Diacyl-sn-glycerol <=> ADP + Phosphatidate (R02240, EC 2.7.1.107). Catalysed by diacylglycerol kinase (ATP): dgk (NMCC_1460).
  Phosphatidylcholine <=> (9Z,12Z,15Z)-Octadecatrienoic acid. Phosphatidylcholine + H2O <=> 1-Acyl-sn-glycero-3-phosphocholine + (9Z,12Z,15Z)-Octadecatrienoic acid (R07859, EC 3.1.1.4). Catalysed by phospholipase A1/A2: NMCC_1678.
  Phosphatidylcholine <=> (9Z,12Z,15Z)-Octadecatrienoic acid. Phosphatidylcholine + H2O <=> 2-Acyl-sn-glycero-3-phosphocholine + (9Z,12Z,15Z)-Octadecatrienoic acid (R07860, EC 3.1.1.32). Catalysed by phospholipase A1/A2: NMCC_1678.
  ADP <=> ATP. ATP + NDP <=> ADP + Nucleoside triphosphate (R00331, EC 2.7.4.6). Catalysed by nucleoside-diphosphate kinase: ndk (NMCC_1220).
  L-Glutamate 5-semialdehyde <=> L-Glutamyl 5-phosphate. L-Glutamate 5-semialdehyde + Orthophosphate + NADP+ <=> L-Glutamyl 5-phosphate + NADPH + H+ (R03313, EC 1.2.1.41). Catalysed by glutamate-5-semialdehyde dehydrogenase: proA (NMCC_0986).
  N-Acetyl-L-glutamate 5-semialdehyde <=> N-Acetyl-L-glutamate 5-phosphate. N-Acetyl-L-glutamate 5-semialdehyde + Orthophosphate + NADP+ <=> N-Acetyl-L-glutamate 5-phosphate + NADPH + H+ (R03443, EC 1.2.1.38). Catalysed by N-acetyl-gamma-glutamyl-phosphate reductase: argC (NMCC_0439).
  S-Adenosylmethioninamine + Putrescine <=> Spermidine. S-Adenosylmethioninamine + Putrescine <=> 5'-Methylthioadenosine + Spermidine (R01920, EC 2.5.1.16). Catalysed by spermidine synthase: NMCC_0826.
  sn-Glycerol 3-phosphate <=> Glycerone phosphate. sn-Glycerol 3-phosphate + NAD+ <=> Glycerone phosphate + NADH + H+ (R00842, EC 1.1.1.94). Catalysed by glycerol-3-phosphate dehydrogenase (NAD(P)+): gpsA (NMCC_0126).
  sn-Glycerol 3-phosphate <=> Glycerone phosphate. sn-Glycerol 3-phosphate + NADP+ <=> Glycerone phosphate + NADPH + H+ (R00844, EC 1.1.1.94). Catalysed by glycerol-3-phosphate dehydrogenase (NAD(P)+): gpsA.
  sn-Glycerol 3-phosphate <=> 1-Acyl-sn-glycerol 3-phosphate. Acyl phosphate + sn-Glycerol 3-phosphate <=> 1-Acyl-sn-glycerol 3-phosphate + Orthophosphate (R12241, EC 2.3.1.275). Catalysed by acyl phosphate:glycerol-3-phosphate acyltransferase: NMCC_0978.
  D-Ribulose 5-phosphate <=> D-Xylulose 5-phosphate (R01529, EC 5.1.3.1). Catalysed by ribulose-phosphate 3-epimerase: rpe (NMCC_1125).
  2-Polyprenyl-6-methoxy-1,4-benzoquinone <=> 2-Polyprenyl-3-methyl-6-methoxy-1,4-benzoquinone. 2-Polyprenyl-6-methoxy-1,4-benzoquinone + S-Adenosyl-L-methionine <=> 2-Polyprenyl-3-methyl-6-methoxy-1,4-benzoquinone + S-Adenosyl-L-homocysteine (R08774). Catalysed by demethylmenaquinone methyltransferase / 2-methoxy-6-polyprenyl-1,4-benzoquinol methylase: ubiE.
  D-Fructose 1,6-bisphosphate <=> Glycerone phosphate + D-Glyceraldehyde 3-phosphate (R01068, EC 4.1.2.13). Catalysed by fructose-bisphosphate aldolase, class II: fba (NMCC_0352).
  D-Glyceraldehyde 3-phosphate <=> Glycerone phosphate (R01015, EC 5.3.1.1). Catalysed by triosephosphate isomerase (TIM): tpi (NMCC_0334).
  D-Glyceraldehyde 3-phosphate <=> 3-Phospho-D-glyceroyl phosphate. D-Glyceraldehyde 3-phosphate + Orthophosphate + NAD+ <=> 3-Phospho-D-glyceroyl phosphate + NADH + H+ (R01061, EC 1.2.1.12). Catalysed by glyceraldehyde 3-phosphate dehydrogenase (phosphorylating): gapA1 (NMCC_1941), gapA2 (NMCC_2119).
  D-Glyceraldehyde 3-phosphate + D-Fructose 6-phosphate <=> D-Erythrose 4-phosphate + D-Xylulose 5-phosphate. D-Fructose 6-phosphate + D-Glyceraldehyde 3-phosphate <=> D-Erythrose 4-phosphate + D-Xylulose 5-phosphate (R01067, EC 2.2.1.1). Catalysed by transketolase: tkt (NMCC_1370).
  D-Glyceraldehyde 3-phosphate + Sedoheptulose 7-phosphate <=> D-Xylulose 5-phosphate + D-Ribose 5-phosphate. Sedoheptulose 7-phosphate + D-Glyceraldehyde 3-phosphate <=> D-Ribose 5-phosphate + D-Xylulose 5-phosphate (R01641, EC 2.2.1.1). Catalysed by transketolase: tkt.
  D-Ribose 5-phosphate <=> 5-Phospho-alpha-D-ribose 1-diphosphate. ATP + D-Ribose 5-phosphate <=> AMP + 5-Phospho-alpha-D-ribose 1-diphosphate (R01049, EC 2.7.6.1). Catalysed by ribose-phosphate pyrophosphokinase: prsA (NMCC_0837).
  D-Ribose 5-phosphate <=> D-Ribulose 5-phosphate (R01056, EC 5.3.1.6). Catalysed by ribose 5-phosphate isomerase A: rpiA (NMCC_1416).
  D-Glyceraldehyde 3-phosphate + Sedoheptulose 7-phosphate <=> D-Erythrose 4-phosphate + D-Fructose 6-phosphate. Sedoheptulose 7-phosphate + D-Glyceraldehyde 3-phosphate <=> D-Erythrose 4-phosphate + D-Fructose 6-phosphate (R08575, EC 2.2.1.2). Catalysed by transaldolase: tal (NMCC_1791).
  D-Fructose 6-phosphate <=> D-Fructose 1,6-bisphosphate. D-Fructose 1,6-bisphosphate + H2O <=> D-Fructose 6-phosphate + Orthophosphate (R00762, EC 3.1.3.11). Catalysed by fructose-1,6-bisphosphatase I: fbp (NMCC_0976).
  2-Oxoadipate <=> Glutaryl-CoA. 2-Oxoadipate + CoA + NAD+ <=> Glutaryl-CoA + CO2 + NADH + H+ (R01933, EC 1.2.1.-). Catalysed by dihydrolipoyl dehydrogenase: lpdA2, lpdA3, lpdA; 2-oxoglutarate dehydrogenase E2 component (dihydrolipoamide succinyltransferase): sucB.
  Indole <=> L-Tryptophan. L-Serine + Indole <=> L-Tryptophan + H2O (R00674, EC 4.2.1.20). Catalysed by tryptophan synthase alpha chain: trpA; tryptophan synthase beta chain: trpB.
  L-Arginine <=> Agmatine. L-Arginine <=> Agmatine + CO2 (R00566, EC 4.1.1.19). Catalysed by arginine decarboxylase: speA (NMCC_1674).
  Agmatine <=> Putrescine. Agmatine + H2O <=> Putrescine + Urea (R01157, EC 3.5.3.11). Catalysed by agmatinase: speB (NMCC_1673).
  Prephenate <=> 3-(4-Hydroxyphenyl)pyruvate. Prephenate + NAD+ <=> 3-(4-Hydroxyphenyl)pyruvate + CO2 + NADH + H+ (R01728, EC 1.3.1.12). Catalysed by prephenate dehydrogenase: NMCC_1706.
  Isocitrate <=> Oxalosuccinate. Isocitrate + NADP+ <=> Oxalosuccinate + NADPH + H+ (R01899, EC 1.1.1.42). Catalysed by isocitrate dehydrogenase: icd (NMCC_0861).
  Oxalosuccinate <=> 2-Oxoglutarate. Oxalosuccinate <=> 2-Oxoglutarate + CO2 (R00268, EC 1.1.1.42). Catalysed by isocitrate dehydrogenase: icd.
  (S)-Malate <=> Oxaloacetate. (S)-Malate + Quinone <=> Oxaloacetate + Hydroquinone (R00361, EC 1.1.5.4). Catalysed by malate dehydrogenase (quinone): mqo (NMCC_2061).
  (S)-Malate <=> Fumarate. (S)-Malate <=> Fumarate + H2O (R01082, EC 4.2.1.2). Catalysed by fumarate hydratase, class I: fumA (NMCC_1519); fumarate hydratase, class II: fumC (NMCC_1371).
  D-Glucose 1-phosphate <=> alpha-D-Glucose 6-phosphate (R00959, EC 5.4.2.2). Catalysed by phosphomannomutase / phosphoglucomutase: pgm.
  alpha-D-Glucose 6-phosphate <=> beta-D-Glucose 6-phosphate (R02739, EC 5.3.1.9). Catalysed by glucose-6-phosphate isomerase: pgi1 (NMCC_1303), pgi2 (NMCC_1809).
  beta-D-Glucose 6-phosphate <=> D-Glucono-1,5-lactone 6-phosphate. beta-D-Glucose 6-phosphate + NADP+ <=> D-Glucono-1,5-lactone 6-phosphate + NADPH + H+ (R02736, EC 1.1.1.363, 1.1.1.49). Catalysed by glucose-6-phosphate 1-dehydrogenase: zwf (NMCC_1307).
  D-Glucono-1,5-lactone 6-phosphate <=> 6-Phospho-D-gluconate. D-Glucono-1,5-lactone 6-phosphate + H2O <=> 6-Phospho-D-gluconate (R02035, EC 3.1.1.31). Catalysed by 6-phosphogluconolactonase: pgl (NMCC_1306).
  6-Phospho-D-gluconate <=> D-Ribulose 5-phosphate. 6-Phospho-D-gluconate + NADP+ <=> D-Ribulose 5-phosphate + CO2 + NADPH + H+ (R01528, EC 1.1.1.44). Catalysed by 6-phosphogluconate dehydrogenase: gnd (NMCC_0017).
  6-Phospho-D-gluconate <=> D-Ribulose 5-phosphate. 6-Phospho-D-gluconate + NAD+ <=> D-Ribulose 5-phosphate + CO2 + NADH + H+ (R10221, EC 1.1.1.343). Catalysed by 6-phosphogluconate dehydrogenase: gnd.
  beta-D-Glucose 6-phosphate <=> D-Glucono-1,5-lactone 6-phosphate. beta-D-Glucose 6-phosphate + NAD+ <=> D-Glucono-1,5-lactone 6-phosphate + NADH + H+ (R10907, EC 1.1.1.363). Catalysed by glucose-6-phosphate 1-dehydrogenase: zwf.
  alpha-D-Glucose 6-phosphate <=> beta-D-Fructose 6-phosphate (R02740, EC 5.3.1.9). Catalysed by glucose-6-phosphate isomerase: pgi1, pgi2.
  alpha-D-Glucose 6-phosphate <=> D-Fructose 6-phosphate (R13199, EC 5.3.1.9). Catalysed by glucose-6-phosphate isomerase: pgi1, pgi2.
  D-Glucose 1-phosphate <=> D-Glucose 6-phosphate (R08639, EC 5.4.2.2). Catalysed by phosphomannomutase / phosphoglucomutase: pgm.
  D-Glucose 6-phosphate <=> D-Glucose. ATP + D-Glucose <=> ADP + D-Glucose 6-phosphate (R00299, EC 2.7.1.2). Catalysed by glucokinase: glk (NMCC_1305).
  D-Gluconic acid <=> 6-Phospho-D-gluconate. ATP + D-Gluconic acid <=> ADP + 6-Phospho-D-gluconate (R01737, EC 2.7.1.12). Catalysed by gluconokinase: gntK (NMCC_0171).
  D-Glucose 6-phosphate <=> D-Fructose 6-phosphate (R00771, EC 5.3.1.9). Catalysed by glucose-6-phosphate isomerase: pgi1, pgi2.
  1D-myo-Inositol 3-phosphate <=> myo-Inositol. 1D-myo-Inositol 3-phosphate + H2O <=> myo-Inositol + Orthophosphate (R01187, EC 3.1.3.25). Catalysed by myo-inositol-1(or 4)-monophosphatase: NMCC_0294, NMCC_1259.
  L-Homoserine <=> O-Succinyl-L-homoserine. Succinyl-CoA + L-Homoserine <=> CoA + O-Succinyl-L-homoserine (R01777, EC 2.3.1.46). Catalysed by homoserine O-acetyltransferase/O-succinyltransferase: metX (NMCC_0883).
  O-Succinyl-L-homoserine <=> Succinate + L-Cystathionine. O-Succinyl-L-homoserine + L-Cysteine <=> L-Cystathionine + Succinate (R03260, EC 2.5.1.48). Catalysed by cystathionine gamma-synthase: NMCC_0767.
  Succinate <=> Succinyl-CoA. ATP + Succinate + CoA <=> ADP + Orthophosphate + Succinyl-CoA (R00405, EC 6.2.1.5). Catalysed by succinyl-CoA synthetase alpha subunit: sucD (NMCC_0903); succinyl-CoA synthetase beta subunit: sucC (NMCC_0902).
  Succinate <=> Fumarate. Quinone + Succinate <=> Hydroquinone + Fumarate (R02164, EC 1.3.5.1). Catalysed by succinate dehydrogenase flavoprotein subunit: sdhA (NMCC_0894); succinate dehydrogenase iron-sulfur subunit: sdhB (NMCC_0895); succinate dehydrogenase cytochrome b subunit: sdhC (NMCC_0892); succinate dehydrogenase membrane anchor subunit: sdhD (NMCC_0893).
  L-Threonine <=> 2-Oxobutanoate. L-Threonine <=> 2-Oxobutanoate + Ammonia (R00996, EC 4.3.1.19). Catalysed by threonine dehydratase: ilvA.
  Fe-coproporphyrin III <=> Coproporphyrin III. Fe-coproporphyrin III + 2 H+ <=> Coproporphyrin III + Fe2+ (R11329, EC 4.99.1.9). Catalysed by protoporphyrin/coproporphyrin ferrochelatase: hemH.
  Aminofructose 6-phosphate <=> Iminoerythrose 4-phosphate. Aminofructose 6-phosphate + D-Ribose 5-phosphate <=> Iminoerythrose 4-phosphate + Sedoheptulose 7-phosphate (R06590, EC 2.2.1.1). Catalysed by transketolase: tkt.
  AMP <=> ADP. ATP + AMP <=> 2 ADP (R00127, EC 2.7.4.3). Catalysed by adenylate kinase: adk (NMCC_0784).
  IMP <=> 1-(5'-Phosphoribosyl)-5-formamido-4-imidazolecarboxamide. IMP + H2O <=> 1-(5'-Phosphoribosyl)-5-formamido-4-imidazolecarboxamide (R01127, EC 3.5.4.10). Catalysed by phosphoribosylaminoimidazolecarboxamide formyltransferase / IMP cyclohydrolase: purH (NMCC_0926).
  IMP <=> Xanthosine 5'-phosphate. IMP + NAD+ + H2O <=> Xanthosine 5'-phosphate + NADH + H+ (R01130, EC 1.1.1.205). Catalysed by IMP dehydrogenase: guaB (NMCC_1084).
  Xanthosine 5'-phosphate <=> Xanthine. Xanthosine 5'-phosphate + Diphosphate <=> Xanthine + 5-Phospho-alpha-D-ribose 1-diphosphate (R02142, EC 2.4.2.8). Catalysed by hypoxanthine phosphoribosyltransferase: hpt (NMCC_0139).
  Xanthosine 5'-phosphate <=> Xanthosine. Xanthosine 5'-phosphate + H2O <=> Xanthosine + Orthophosphate (R02719, EC 3.1.3.5). Catalysed by 5'/3'-nucleotidase: surE (NMCC_1395).
  L-Asparagine <=> L-Aspartate. L-Asparagine + H2O <=> L-Aspartate + Ammonia (R00485, EC 3.5.1.1). Catalysed by L-asparaginase: ans (NMCC_1601).
  Sulfate <=> Adenylyl sulfate. ATP + Sulfate <=> Diphosphate + Adenylyl sulfate (R00529, EC 2.7.7.4). Catalysed by sulfate adenylyltransferase subunit 1: cysN (NMCC_1071); sulfate adenylyltransferase subunit 2: cysD (NMCC_1072).
  Ethanol <=> Acetaldehyde. Ethanol + NAD+ <=> Acetaldehyde + NADH + H+ (R00754, EC 1.1.1.1). Catalysed by S-(hydroxymethyl)glutathione dehydrogenase / alcohol dehydrogenase: adhC (NMCC_1217); alcohol dehydrogenase, propanol-preferring: adhP (NMCC_0488).
  5-Phosphoribosylamine <=> 5-Phospho-alpha-D-ribose 1-diphosphate. 5-Phosphoribosylamine + Diphosphate + L-Glutamate <=> L-Glutamine + 5-Phospho-alpha-D-ribose 1-diphosphate + H2O (R01072, EC 2.4.2.14). Catalysed by amidophosphoribosyltransferase: purF (NMCC_0648).
  L-Leucine <=> 4-Methyl-2-oxopentanoate. L-Leucine + 2-Oxoglutarate <=> 4-Methyl-2-oxopentanoate + L-Glutamate (R01090, EC 2.6.1.42). Catalysed by branched-chain amino acid aminotransferase: ilvE.
  alpha-D-Glucose <=> beta-D-Glucose (R01602, EC 5.1.3.3). Catalysed by aldose 1-epimerase: galM (NMCC_1754).
  beta-D-Glucose <=> beta-D-Glucose 6-phosphate. ATP + beta-D-Glucose <=> ADP + beta-D-Glucose 6-phosphate (R01600, EC 2.7.1.2). Catalysed by glucokinase: glk.
  Apo-[acyl-carrier protein] <=> Acyl-carrier protein. CoA + Apo-[acyl-carrier protein] <=> Adenosine 3',5'-bisphosphate + Acyl-carrier protein (R01625, EC 2.7.8.7). Catalysed by holo-[acyl-carrier protein] synthase: acpS (NMCC_1692).
  alpha-D-Glucose <=> alpha-D-Glucose 6-phosphate. ATP + alpha-D-Glucose <=> ADP + alpha-D-Glucose 6-phosphate (R01786, EC 2.7.1.2). Catalysed by glucokinase: glk.
  N-Acetylornithine <=> N-Acetyl-L-glutamate 5-semialdehyde. N-Acetylornithine + 2-Oxoglutarate <=> N-Acetyl-L-glutamate 5-semialdehyde + L-Glutamate (R02283, EC 2.6.1.11). Catalysed by acetylornithine/N-succinyldiaminopimelate aminotransferase: argD (NMCC_1283).
  (R,R)-Butane-2,3-diol <=> (R)-Acetoin. (R,R)-Butane-2,3-diol + NAD+ <=> (R)-Acetoin + NADH + H+ (R02946, EC 1.1.1.4). Catalysed by (R,R)-butanediol dehydrogenase / meso-butanediol dehydrogenase / diacetyl reductase: NMCC_0550.
  5-Phosphoribosylamine <=> 5'-Phosphoribosylglycinamide. ATP + 5-Phosphoribosylamine + Glycine <=> ADP + Orthophosphate + 5'-Phosphoribosylglycinamide (R04144, EC 6.3.4.13). Catalysed by phosphoribosylamine---glycine ligase: purD (NMCC_2110).
  5'-Phosphoribosylglycinamide <=> 5'-Phosphoribosyl-N-formylglycinamide. 10-Formyltetrahydrofolate + 5'-Phosphoribosylglycinamide <=> Tetrahydrofolate + 5'-Phosphoribosyl-N-formylglycinamide (R04325, EC 2.1.2.2). Catalysed by phosphoribosylglycinamide formyltransferase 1: purN (NMCC_1469).
  5'-Phosphoribosyl-N-formylglycinamide <=> 2-(Formamido)-N1-(5'-phosphoribosyl)acetamidine. ATP + 5'-Phosphoribosyl-N-formylglycinamide + L-Glutamine + H2O <=> ADP + Orthophosphate + 2-(Formamido)-N1-(5'-phosphoribosyl)acetamidine + L-Glutamate (R04463, EC 6.3.5.3). Catalysed by phosphoribosylformylglycinamidine synthase: purL (NMCC_0209).
  2-(Formamido)-N1-(5'-phosphoribosyl)acetamidine <=> Aminoimidazole ribotide. ATP + 2-(Formamido)-N1-(5'-phosphoribosyl)acetamidine <=> ADP + Orthophosphate + Aminoimidazole ribotide (R04208, EC 6.3.3.1). Catalysed by phosphoribosylformylglycinamidine cyclo-ligase: purM (NMCC_1133).
  Aminoimidazole ribotide <=> 5-Carboxyamino-1-(5-phospho-D-ribosyl)imidazole. ATP + Aminoimidazole ribotide + HCO3- <=> ADP + Orthophosphate + 5-Carboxyamino-1-(5-phospho-D-ribosyl)imidazole (R07404, EC 6.3.4.18). Catalysed by 5-(carboxyamino)imidazole ribonucleotide synthase: purK (NMCC_0963).
  5-Carboxyamino-1-(5-phospho-D-ribosyl)imidazole <=> 1-(5-Phospho-D-ribosyl)-5-amino-4-imidazolecarboxylate (R07405, EC 5.4.99.18). Catalysed by 5-(carboxyamino)imidazole ribonucleotide mutase: purE (NMCC_1349).
  1-(5-Phospho-D-ribosyl)-5-amino-4-imidazolecarboxylate <=> 1-(5'-Phosphoribosyl)-5-amino-4-(N-succinocarboxamide)-imidazole. ATP + 1-(5-Phospho-D-ribosyl)-5-amino-4-imidazolecarboxylate + L-Aspartate <=> ADP + Orthophosphate + 1-(5'-Phosphoribosyl)-5-amino-4-(N-succinocarboxamide)-imidazole (R04591, EC 6.3.2.6). Catalysed by phosphoribosylaminoimidazole-succinocarboxamide synthase: purC (NMCC_0721).
  1-(5'-Phosphoribosyl)-5-amino-4-(N-succinocarboxamide)-imidazole <=> 1-(5'-Phosphoribosyl)-5-amino-4-imidazolecarboxamide. 1-(5'-Phosphoribosyl)-5-amino-4-(N-succinocarboxamide)-imidazole <=> Fumarate + 1-(5'-Phosphoribosyl)-5-amino-4-imidazolecarboxamide (R04559, EC 4.3.2.2). Catalysed by adenylosuccinate lyase: purB (NMCC_1861).
  1-(5'-Phosphoribosyl)-5-amino-4-imidazolecarboxamide <=> 1-(5'-Phosphoribosyl)-5-formamido-4-imidazolecarboxamide. 10-Formyltetrahydrofolate + 1-(5'-Phosphoribosyl)-5-amino-4-imidazolecarboxamide <=> Tetrahydrofolate + 1-(5'-Phosphoribosyl)-5-formamido-4-imidazolecarboxamide (R04560, EC 2.1.2.3). Catalysed by phosphoribosylaminoimidazolecarboxamide formyltransferase / IMP cyclohydrolase: purH.
  2-Octaprenyl-6-methoxy-1,4-benzoquinone <=> 2-Octaprenyl-3-methyl-6-methoxy-1,4-benzoquinone. 2-Octaprenyl-6-methoxy-1,4-benzoquinone + S-Adenosyl-L-methionine <=> 2-Octaprenyl-3-methyl-6-methoxy-1,4-benzoquinone + S-Adenosyl-L-homocysteine (R04990). Catalysed by demethylmenaquinone methyltransferase / 2-methoxy-6-polyprenyl-1,4-benzoquinol methylase: ubiE.
  2-Octaprenyl-3-methyl-5-hydroxy-6-methoxy-1,4-benzoquinone <=> Ubiquinone-8. 2-Octaprenyl-3-methyl-5-hydroxy-6-methoxy-1,4-benzoquinone + S-Adenosyl-L-methionine <=> Ubiquinone-8 + S-Adenosyl-L-homocysteine (R05614, EC 2.1.1.64). Catalysed by 2-polyprenyl-6-hydroxyphenyl methylase / 3-demethylubiquinone-9 3-methyltransferase: ubiG.
  meso-2,3-Butanediol <=> (S)-Acetoin. meso-2,3-Butanediol + NAD+ <=> (S)-Acetoin + NADH + H+ (R10504, EC 1.1.1.-). Catalysed by (R,R)-butanediol dehydrogenase / meso-butanediol dehydrogenase / diacetyl reductase: NMCC_0550.
  UDP-glucose <=> D-Glucose 1-phosphate. UTP + D-Glucose 1-phosphate <=> Diphosphate + UDP-glucose (R00289, EC 2.7.7.9). Catalysed by UTP--glucose-1-phosphate uridylyltransferase: galU (NMCC_0586).
  Prephytoene diphosphate <=> all-trans-Phytoene + Diphosphate (R07270, EC 2.5.1.32). Catalysed by 15-cis-phytoene synthase: NMCC_1049.
  Enzyme N6-(dihydrolipoyl)lysine + NAD+ <=> Enzyme N6-(lipoyl)lysine + NADH + H+ (R07618, EC 1.8.1.4). Catalysed by dihydrolipoyl dehydrogenase: lpdA2, lpdA3, lpdA.

[Other genes on the map]
  plsX (NMCC_0307): fatty acid/phospholipid biosynthesis protein [K03621; EC 2.3.1.274]

[Modules complete in this genome]
  Valine/isoleucine biosynthesis, pyruvate => valine / 2-oxobutanoate => isoleucine (M00019)
  Cysteine biosynthesis, serine => cysteine (M00021)
  Shikimate pathway, phosphoenolpyruvate + erythrose-4P => chorismate (M00022)
  Tryptophan biosynthesis, chorismate => tryptophan (M00023)
  Phenylalanine biosynthesis, chorismate => phenylpyruvate => phenylalanine (M00024)
  Histidine biosynthesis, PRPP => histidine (M00026)
  Threonine biosynthesis, aspartate => homoserine => threonine (M00018)
  Heme biosynthesis, plants and bacteria, glutamate => heme (M00121)
  Leucine biosynthesis, 2-oxoisovalerate => 2-oxoisocaproate (M00432)
  Siroheme biosynthesis, glutamyl-tRNA => siroheme (M00846)
  dTDP-L-Rha biosynthesis, Glc-1P => dTDP-L-Rha (M00793)
